Pathway: Biosynthesis of nucleotide sugars - Thermoplasma acidophilum
KEGG pathway tac01250
Organism: Thermoplasma acidophilum (Prokaryotes > Archaea > Thermoplasmatota > Thermoplasma)
The steps and any description are KEGG's general ones. This genome's genes are matched to them by orthology.
Class: Pathway map

GDP-Man biosynthesis, Fru-6P => GDP-Man (module M01000, complete in this genome)
1) D-Fructose 6-phosphate <=> D-Mannose 6-phosphate. D-Mannose 6-phosphate <=> D-Fructose 6-phosphate (R00772, EC 5.3.1.8). Catalysed by glucose/mannose-6-phosphate isomerase: Ta1419.
2) D-Mannose 6-phosphate <=> D-Mannose 1-phosphate (R01818, EC 5.4.2.8). Catalysed by phosphomannomutase / phosphoglucomutase: Ta0568.
3) D-Mannose 1-phosphate => GDP-mannose. GTP + D-Mannose 1-phosphate <=> Diphosphate + GDP-mannose (R00885, EC 2.7.7.13). Catalysed by mannose-1-phosphate guanylyltransferase: Ta1486.

GDP-DDmanHep biosynthesis, sedoheptulose-7P => GDP-DDmanHep (module M01028, partly present)
1) Sedoheptulose 7-phosphate <=> D-glycero-alpha-D-manno-Heptose 7-phosphate (R09769, EC 5.3.1.28). Catalysed by D-sedoheptulose 7-phosphate isomerase: Ta0854.
2) D-glycero-alpha-D-manno-Heptose 7-phosphate => D-glycero-alpha-D-manno-Heptose 1,7-bisphosphate. D-glycero-alpha-D-manno-Heptose 7-phosphate + ATP <=> D-glycero-alpha-D-manno-Heptose 1,7-bisphosphate + ADP (R09770, EC 2.7.1.168). Catalysed by D-glycero-alpha-D-manno-heptose-7-phosphate kinase: Ta0344, Ta1304.
3) D-glycero-alpha-D-manno-Heptose 1,7-bisphosphate => D-glycero-alpha-D-manno-Heptose 1-phosphate. D-glycero-alpha-D-manno-Heptose 1,7-bisphosphate + H2O <=> D-glycero-alpha-D-manno-Heptose 1-phosphate + Orthophosphate (R09771, EC 3.1.3.83). Catalysed by D-glycero-D-manno-heptose 1,7-bisphosphate phosphatase: Ta0544.
4) D-glycero-alpha-D-manno-Heptose 1-phosphate => GDP-D-glycero-alpha-D-manno-heptose. Reaction R09772. No gene is listed for this step.

UDP-Glc biosynthesis, Glc => UDP-Glc (module M00549, partly present)
1) alpha-D-Glucose => alpha-D-Glucose 6-phosphate. ATP + alpha-D-Glucose <=> ADP + alpha-D-Glucose 6-phosphate (R01786, EC 2.7.1.2). Catalysed by glucokinase: Ta0825.
2) alpha-D-Glucose 6-phosphate => D-Glucose 1-phosphate. D-Glucose 1-phosphate <=> alpha-D-Glucose 6-phosphate (R00959, EC 5.4.2.2). Catalysed by phosphomannomutase / phosphoglucomutase: Ta0568.
3) D-Glucose 1-phosphate => UDP-glucose. Reaction R00289. No gene is listed for this step.

Further reactions
* D-Fructose 6-phosphate => D-Glucosamine 6-phosphate. L-Glutamine + D-Fructose 6-phosphate <=> L-Glutamate + D-Glucosamine 6-phosphate (R00768, EC 2.6.1.16). Catalysed by glutamine---fructose-6-phosphate transaminase (isomerizing): Ta0479.
* Sedoheptulose 7-phosphate <=> D-glycero-beta-D-manno-Heptose 7-phosphate (R05645, EC 5.3.1.28). Catalysed by D-sedoheptulose 7-phosphate isomerase: Ta0854.
* D-glycero-beta-D-manno-Heptose 1,7-bisphosphate => D-glycero-beta-D-manno-Heptose 1-phosphate. D-glycero-beta-D-manno-Heptose 1,7-bisphosphate + H2O <=> D-glycero-beta-D-manno-Heptose 1-phosphate + Orthophosphate (R05647, EC 3.1.3.82). Catalysed by D-glycero-D-manno-heptose 1,7-bisphosphate phosphatase: Ta0544.
* UDP-glucose <=> UDP-alpha-D-galactose (R00291, EC 5.1.3.2). Catalysed by UDP-glucose 4-epimerase: Ta0011, Ta0343.
* alpha-D-Glucose 6-phosphate <=> D-Fructose 6-phosphate (R13199, EC 5.3.1.9). Catalysed by glucose/mannose-6-phosphate isomerase: Ta1419.
* UDP-glucose => UDP-6-sulfoquinovose. UDP-glucose + Sulfite <=> UDP-6-sulfoquinovose + H2O (R05775, EC 3.13.1.1). Catalysed by UDP-sulfoquinovose synthase: Ta1073.

Modules complete in this genome
* GDP-Man biosynthesis, Fru-6P => GDP-Man (M01000)
